One subsystem of 1307442.5 (emmamglass/PATHGENN), a genome-scale metabolic model of Fusobacterium hwasookii ChDC F174: 9 reactions and 8 genes.
The model file names no subsystems; reactions are grouped by the subsystem or pathway that their identifiers have in BiGG, VMH, KEGG or MetaCyc, so a group may be only a fragment of its pathway.
Gene identifiers with a prefix, such as fhw:RN87_00395, appear to be sequence matches in KEGG and can belong to other species.

reaction | equation | compartment | EC | gene rule | PMID
L-Lysine 2,3-aminomutase | L-Lysine <-> L-beta-Lysine | cytosol | 5.4.3.2 | fhw:RN87_00395 | -
(3S)-3,6-Diaminohexanoate 5,6-aminomutase | L-beta-Lysine <-> (3S,5S)-3,5-Diaminocaproate | cytosol | 5.4.3.3 | fhw:RN87_00380 or fhw:RN87_00375 | -
L-erythro-3,5-diaminohexanoate:NAD+ oxidoreductase (deaminating) | H2O + NAD + (3S,5S)-3,5-Diaminocaproate <-> (S)-5-Amino-3-oxohexanoate + NADH + NH3 + H+ | cytosol | 1.4.1.11 | fhw:RN87_00400 | -
rxn40325_c | Acetyl-CoA + (S)-5-Amino-3-oxohexanoate -> Acetoacetate + L-3-Aminobutyryl-CoA | cytosol | - | - | -
Butanoyl-CoA:acetoacetate CoA-transferase | Acetoacetate + Butyryl-CoA <-> Acetoacetyl-CoA + Butyrate | cytosol | 2.8.3.9 | fhw:RN87_00350 or fhw:RN87_00345 | -
L-3-Aminobutyryl-CoA ammonia-lyase | L-3-Aminobutyryl-CoA -> NH3 + Crotonyl-CoA | cytosol | 4.3.1.14 | fhw:RN87_00410 | -
D-2,6-Diaminohexanoic acid 5,6-aminomutase | D-Lysine <-> 2,5-Diaminohexanoate | cytosol | 5.4.3.4 | fhw:RN87_00380 or fhw:RN87_00375 | -
2,5-Diaminohexanoate:NAD+ oxidoreductase (deaminating) | H2O + NAD + 2,5-Diaminohexanoate <-> 2-Amino-5-oxohexanoate + NADH + NH3 + H+ | cytosol | 1.4.1.12 | fhw:RN87_08680 | -
2,5-Diaminohexanoate:NADP+ oxidoreductase (deaminating) | H2O + NADP + 2,5-Diaminohexanoate <-> NADPH + NH3 + H+ + 2-Amino-5-oxohexanoate | cytosol | 1.4.1.12 | fhw:RN87_08680 | -

Subsystem: Lysine degradation